A KEGG organism pathway
Organism: Escherichia coli K-12 MDS42 (Prokaryotes > Bacteria > Enterobacteria > Escherichia)
Genes are placed on KEGG's reference pathway by orthology. The organism may not use every step.

## Reaction sequence 1 (genes listed for only part of it)
(1) Palmitoyl-CoA => trans-Hexadec-2-enoyl-CoA. Palmitoyl-CoA + FAD <=> trans-Hexadec-2-enoyl-CoA + FADH2 (R01279, EC 1.3.99.-). Catalysed by acyl-CoA dehydrogenase: fadE (ECMDS42_0210).
(2) trans-Hexadec-2-enoyl-CoA <=> (S)-3-Hydroxyhexadecanoyl-CoA. (S)-3-Hydroxyhexadecanoyl-CoA <=> trans-Hexadec-2-enoyl-CoA + H2O (R04738, EC 4.2.1.17). Catalysed by 3-hydroxyacyl-CoA dehydrogenase / enoyl-CoA hydratase / 3-hydroxybutyryl-CoA epimerase: yfcX (ECMDS42_1912); 3-hydroxyacyl-CoA dehydrogenase / enoyl-CoA hydratase / 3-hydroxybutyryl-CoA epimerase / enoyl-CoA isomerase: fadB (ECMDS42_3284).
(3) (S)-3-Hydroxyhexadecanoyl-CoA <=> 3-Oxopalmitoyl-CoA. (S)-3-Hydroxyhexadecanoyl-CoA + NAD+ <=> 3-Oxopalmitoyl-CoA + NADH + H+ (R04737, EC 1.1.1.35). Catalysed by 3-hydroxyacyl-CoA dehydrogenase / enoyl-CoA hydratase / 3-hydroxybutyryl-CoA epimerase: yfcX; 3-hydroxyacyl-CoA dehydrogenase / enoyl-CoA hydratase / 3-hydroxybutyryl-CoA epimerase / enoyl-CoA isomerase: fadB.
(4) 3-Oxopalmitoyl-CoA <=> Tetradecanoyl-CoA + Acetyl-CoA. Tetradecanoyl-CoA + Acetyl-CoA <=> CoA + 3-Oxopalmitoyl-CoA (R03991, EC 2.3.1.16). Catalysed by acetyl-CoA acyltransferase: yfcY (ECMDS42_1913), fadA (ECMDS42_3283).
(5) Tetradecanoyl-CoA => trans-Tetradec-2-enoyl-CoA. Tetradecanoyl-CoA + FAD <=> trans-Tetradec-2-enoyl-CoA + FADH2 (R03990, EC 1.3.99.-). Catalysed by acyl-CoA dehydrogenase: fadE.
(6) trans-Tetradec-2-enoyl-CoA <=> (S)-3-Hydroxytetradecanoyl-CoA. (S)-3-Hydroxytetradecanoyl-CoA <=> trans-Tetradec-2-enoyl-CoA + H2O (R04740, EC 4.2.1.17). Catalysed by 3-hydroxyacyl-CoA dehydrogenase / enoyl-CoA hydratase / 3-hydroxybutyryl-CoA epimerase: yfcX; 3-hydroxyacyl-CoA dehydrogenase / enoyl-CoA hydratase / 3-hydroxybutyryl-CoA epimerase / enoyl-CoA isomerase: fadB.
(7) (S)-3-Hydroxytetradecanoyl-CoA <=> 3-Oxotetradecanoyl-CoA. (S)-3-Hydroxytetradecanoyl-CoA + NAD+ <=> 3-Oxotetradecanoyl-CoA + NADH (R04739, EC 1.1.1.35). Catalysed by 3-hydroxyacyl-CoA dehydrogenase / enoyl-CoA hydratase / 3-hydroxybutyryl-CoA epimerase: yfcX; 3-hydroxyacyl-CoA dehydrogenase / enoyl-CoA hydratase / 3-hydroxybutyryl-CoA epimerase / enoyl-CoA isomerase: fadB.
(8) 3-Oxotetradecanoyl-CoA <=> Lauroyl-CoA + Acetyl-CoA. Lauroyl-CoA + Acetyl-CoA <=> CoA + 3-Oxotetradecanoyl-CoA (R03858, EC 2.3.1.16). Catalysed by acetyl-CoA acyltransferase: yfcY, fadA.
(9) Lauroyl-CoA => 2-trans-Dodecenoyl-CoA. Lauroyl-CoA + FAD <=> 2-trans-Dodecenoyl-CoA + FADH2 (R03857, EC 1.3.99.-). Catalysed by acyl-CoA dehydrogenase: fadE.
(10) 2-trans-Dodecenoyl-CoA <=> (S)-3-Hydroxydodecanoyl-CoA. (S)-3-Hydroxydodecanoyl-CoA <=> 2-trans-Dodecenoyl-CoA + H2O (R04170, EC 4.2.1.17). Catalysed by 3-hydroxyacyl-CoA dehydrogenase / enoyl-CoA hydratase / 3-hydroxybutyryl-CoA epimerase: yfcX; 3-hydroxyacyl-CoA dehydrogenase / enoyl-CoA hydratase / 3-hydroxybutyryl-CoA epimerase / enoyl-CoA isomerase: fadB.
(11) (S)-3-Hydroxydodecanoyl-CoA <=> 3-Oxododecanoyl-CoA. (S)-3-Hydroxydodecanoyl-CoA + NAD+ <=> 3-Oxododecanoyl-CoA + NADH + H+ (R04741, EC 1.1.1.35). Catalysed by 3-hydroxyacyl-CoA dehydrogenase / enoyl-CoA hydratase / 3-hydroxybutyryl-CoA epimerase: yfcX; 3-hydroxyacyl-CoA dehydrogenase / enoyl-CoA hydratase / 3-hydroxybutyryl-CoA epimerase / enoyl-CoA isomerase: fadB.
(12) 3-Oxododecanoyl-CoA <=> Decanoyl-CoA + Acetyl-CoA. Decanoyl-CoA + Acetyl-CoA <=> CoA + 3-Oxododecanoyl-CoA (R04742, EC 2.3.1.16). Catalysed by acetyl-CoA acyltransferase: yfcY, fadA.
(13) Decanoyl-CoA => trans-Dec-2-enoyl-CoA. Decanoyl-CoA + FAD <=> trans-Dec-2-enoyl-CoA + FADH2 (R04754, EC 1.3.99.-). Catalysed by acyl-CoA dehydrogenase: fadE.
(14) trans-Dec-2-enoyl-CoA <=> (S)-Hydroxydecanoyl-CoA. (S)-Hydroxydecanoyl-CoA <=> trans-Dec-2-enoyl-CoA + H2O (R04744, EC 4.2.1.17). Catalysed by 3-hydroxyacyl-CoA dehydrogenase / enoyl-CoA hydratase / 3-hydroxybutyryl-CoA epimerase: yfcX; 3-hydroxyacyl-CoA dehydrogenase / enoyl-CoA hydratase / 3-hydroxybutyryl-CoA epimerase / enoyl-CoA isomerase: fadB.
(15) (S)-Hydroxydecanoyl-CoA <=> 3-Oxodecanoyl-CoA. Reaction R04743. No gene is listed for this step.
(16) 3-Oxodecanoyl-CoA <=> Octanoyl-CoA + Acetyl-CoA. Octanoyl-CoA + Acetyl-CoA <=> CoA + 3-Oxodecanoyl-CoA (R03778, EC 2.3.1.16). Catalysed by acetyl-CoA acyltransferase: yfcY, fadA.
(17) Octanoyl-CoA => trans-Oct-2-enoyl-CoA. Octanoyl-CoA + FAD <=> trans-Oct-2-enoyl-CoA + FADH2 (R03777, EC 1.3.99.-). Catalysed by acyl-CoA dehydrogenase: fadE.
(18) trans-Oct-2-enoyl-CoA <=> (S)-3-Hydroxyoctanoyl-CoA. (S)-3-Hydroxyoctanoyl-CoA <=> trans-Oct-2-enoyl-CoA + H2O (R04746, EC 4.2.1.17). Catalysed by 3-hydroxyacyl-CoA dehydrogenase / enoyl-CoA hydratase / 3-hydroxybutyryl-CoA epimerase: yfcX; 3-hydroxyacyl-CoA dehydrogenase / enoyl-CoA hydratase / 3-hydroxybutyryl-CoA epimerase / enoyl-CoA isomerase: fadB.
(19) (S)-3-Hydroxyoctanoyl-CoA <=> 3-Oxooctanoyl-CoA. (S)-3-Hydroxyoctanoyl-CoA + NAD+ <=> 3-Oxooctanoyl-CoA + NADH + H+ (R04745, EC 1.1.1.35). Catalysed by 3-hydroxyacyl-CoA dehydrogenase / enoyl-CoA hydratase / 3-hydroxybutyryl-CoA epimerase: yfcX; 3-hydroxyacyl-CoA dehydrogenase / enoyl-CoA hydratase / 3-hydroxybutyryl-CoA epimerase / enoyl-CoA isomerase: fadB.
(20) 3-Oxooctanoyl-CoA <=> Hexanoyl-CoA + Acetyl-CoA. Hexanoyl-CoA + Acetyl-CoA <=> CoA + 3-Oxooctanoyl-CoA (R04747, EC 2.3.1.16). Catalysed by acetyl-CoA acyltransferase: yfcY, fadA.
(21) Hexanoyl-CoA => trans-Hex-2-enoyl-CoA. Hexanoyl-CoA + FAD <=> trans-Hex-2-enoyl-CoA + FADH2 (R04751, EC 1.3.99.-). Catalysed by acyl-CoA dehydrogenase: fadE.
(22) trans-Hex-2-enoyl-CoA <=> (S)-Hydroxyhexanoyl-CoA. (S)-Hydroxyhexanoyl-CoA <=> trans-Hex-2-enoyl-CoA + H2O (R04749, EC 4.2.1.17). Catalysed by 3-hydroxyacyl-CoA dehydrogenase / enoyl-CoA hydratase / 3-hydroxybutyryl-CoA epimerase: yfcX; 3-hydroxyacyl-CoA dehydrogenase / enoyl-CoA hydratase / 3-hydroxybutyryl-CoA epimerase / enoyl-CoA isomerase: fadB.
(23) (S)-Hydroxyhexanoyl-CoA <=> 3-Oxohexanoyl-CoA. (S)-Hydroxyhexanoyl-CoA + NAD+ <=> 3-Oxohexanoyl-CoA + NADH + H+ (R04748, EC 1.1.1.35). Catalysed by 3-hydroxyacyl-CoA dehydrogenase / enoyl-CoA hydratase / 3-hydroxybutyryl-CoA epimerase: yfcX; 3-hydroxyacyl-CoA dehydrogenase / enoyl-CoA hydratase / 3-hydroxybutyryl-CoA epimerase / enoyl-CoA isomerase: fadB.
(24) 3-Oxohexanoyl-CoA <=> Butanoyl-CoA + Acetyl-CoA. Acetyl-CoA + Butanoyl-CoA <=> CoA + 3-Oxohexanoyl-CoA (R01177, EC 2.3.1.16, 2.3.1.9). Catalysed by acetyl-CoA C-acetyltransferase: atoB (ECMDS42_1792), yqeF (ECMDS42_2352); acetyl-CoA acyltransferase: yfcY, fadA.
(25) Butanoyl-CoA => Crotonoyl-CoA. Butanoyl-CoA + FAD <=> FADH2 + Crotonoyl-CoA (R01175, EC 1.3.99.-). Catalysed by acyl-CoA dehydrogenase: fadE.
(26) Crotonoyl-CoA <=> (S)-3-Hydroxybutanoyl-CoA. (S)-3-Hydroxybutanoyl-CoA <=> Crotonoyl-CoA + H2O (R03026, EC 4.2.1.17). Catalysed by 3-hydroxyacyl-CoA dehydrogenase / enoyl-CoA hydratase / 3-hydroxybutyryl-CoA epimerase: yfcX; 3-hydroxyacyl-CoA dehydrogenase / enoyl-CoA hydratase / 3-hydroxybutyryl-CoA epimerase / enoyl-CoA isomerase: fadB.
(27) (S)-3-Hydroxybutanoyl-CoA <=> Acetoacetyl-CoA. (S)-3-Hydroxybutanoyl-CoA + NAD+ <=> Acetoacetyl-CoA + NADH + H+ (R01975, EC 1.1.1.35). Catalysed by 3-hydroxyacyl-CoA dehydrogenase / enoyl-CoA hydratase / 3-hydroxybutyryl-CoA epimerase: yfcX; 3-hydroxyacyl-CoA dehydrogenase / enoyl-CoA hydratase / 3-hydroxybutyryl-CoA epimerase / enoyl-CoA isomerase: fadB.
(28) Acetoacetyl-CoA <=> Acetyl-CoA. 2 Acetyl-CoA <=> CoA + Acetoacetyl-CoA (R00238, EC 2.3.1.16, 2.3.1.9). Catalysed by acetyl-CoA C-acetyltransferase: atoB, yqeF; acetyl-CoA acyltransferase: yfcY, fadA.

## Further reactions
Hexadecanoic acid <=> Palmitoyl-CoA. ATP + Hexadecanoic acid + CoA <=> AMP + Palmitoyl-CoA + Diphosphate (R01280, EC 6.2.1.3). Catalysed by long-chain-fatty-acid---CoA ligase: fadD (ECMDS42_1479).
(S)-3-Hydroxybutanoyl-CoA <=> (R)-3-Hydroxybutanoyl-CoA (R03276, EC 5.1.2.3). Catalysed by 3-hydroxyacyl-CoA dehydrogenase / enoyl-CoA hydratase / 3-hydroxybutyryl-CoA epimerase: yfcX; 3-hydroxyacyl-CoA dehydrogenase / enoyl-CoA hydratase / 3-hydroxybutyryl-CoA epimerase / enoyl-CoA isomerase: fadB.
Acyl-carrier protein + Long-chain fatty acid <=> Long-chain acyl-[acyl-carrier protein]. ATP + Long-chain fatty acid + Acyl-carrier protein <=> AMP + Diphosphate + Long-chain acyl-[acyl-carrier protein] (R01406, EC 6.2.1.20). Catalysed by acyl-[acyl-carrier-protein]-phospholipid O-acyltransferase / long-chain-fatty-acid--[acyl-carrier-protein] ligase: aas (ECMDS42_2342).
cis,cis-3,6-Dodecadienoyl-CoA <=> trans,cis-Lauro-2,6-dienoyl-CoA (R04756, EC 5.3.3.8). Catalysed by 3-hydroxyacyl-CoA dehydrogenase / enoyl-CoA hydratase / 3-hydroxybutyryl-CoA epimerase / enoyl-CoA isomerase: fadB.
Primary alcohol <=> Aldehyde. Primary alcohol + NAD+ <=> Aldehyde + NADH + H+ (R00623, EC 1.1.1.1). Catalysed by S-(hydroxymethyl)glutathione dehydrogenase / alcohol dehydrogenase: frmA (ECMDS42_0278); acetaldehyde dehydrogenase / alcohol dehydrogenase: adhE (ECMDS42_1036); alcohol dehydrogenase, propanol-preferring: adhP (ECMDS42_1190); alcohol dehydrogenase: yiaY (ECMDS42_3026).
Oxidized rubredoxin => Reduced rubredoxin. 2 Reduced rubredoxin + NAD+ + H+ <=> 2 Oxidized rubredoxin + NADH (R02000, EC 1.18.1.3). Catalysed by 3-phenylpropionate/trans-cinnamate dioxygenase ferredoxin reductase component: hcaD (ECMDS42_2086).

The pathway described above: Fatty acid degradation - Escherichia coli K-12 MDS42
KEGG pathway ecok00071
Class: Metabolism > Lipid metabolism

## Modules complete in this genome
beta-Oxidation, acyl-CoA synthesis (M00086)
beta-Oxidation (M00087)
